One subsystem of Lactobacillus equicursoris DSM 19284 = JCM 14600 = CIP 110162 (Tjmoutinho/Lactobacillus), a genome-scale metabolic model of Lactobacillus equicursoris DSM 19284 = JCM 14600 = CIP 110162: 6 reactions and 2 genes.
The model file names no subsystems; reactions are grouped by the subsystem or pathway that their identifiers have in BiGG, VMH, KEGG or MetaCyc, so a group may be only a fragment of its pathway.

- 4-Coumaroyl-CoA + Pelargonin <-> CoA + Pelargonidin 3-O-beta-D-glucoside 5-O-(6-coumaroyl-beta-D-glucoside) in the cytosol. hydroxycinnamoyl-CoA:anthocyanidin 3,5-diglucoside 5-O-glucoside-6'''-O-hydroxycinnamoyltransferase (EC 2.3.1.153), encoded by 1293597_._4_._peg_._1839 or 1293597_._4_._peg_._300.
- Caffeoyl-CoA + Cyanin <-> CoA + Cyanidin 3-glucoside 5-caffeoylglucoside in the cytosol. hydroxycinnamoyl-CoA:anthocyanidin 3,5-diglucoside 5-O-glucoside-6'''-O-hydroxycinnamoyltransferase (EC 2.3.1.153), encoded by 1293597_._4_._peg_._1839 or 1293597_._4_._peg_._300.
- Caffeoyl-CoA + Delphin <-> CoA + Delphinidin 3-glucoside 5-caffoyl-glucoside in the cytosol. hydroxycinnamoyl-CoA:anthocyanidin 3,5-diglucoside 5-O-glucoside-6'''-O-hydroxycinnamoyltransferase (EC 2.3.1.153), encoded by 1293597_._4_._peg_._1839 or 1293597_._4_._peg_._300.
- 4-Coumaroyl-CoA + Delphin <-> CoA + Delphinidin 3-O-beta-D-glucoside 5-O-(6-coumaroyl-beta-D-glucoside) in the cytosol. hydroxycinnamoyl-CoA:anthocyanidin 3,5-diglucoside 5-O-glucoside-6'''-O-hydroxycinnamoyltransferase (EC 2.3.1.153), encoded by 1293597_._4_._peg_._1839 or 1293597_._4_._peg_._300.
- Caffeoyl-CoA + Pelargonin <-> CoA + Pelargonidin 3-glucoside 5-caffeoylglucoside in the cytosol. hydroxycinnamoyl-CoA:anthocyanidin 3,5-diglucoside 5-O-glucoside-6'''-O-hydroxycinnamoyltransferase (EC 2.3.1.153), encoded by 1293597_._4_._peg_._1839 or 1293597_._4_._peg_._300.
- 4-Coumaroyl-CoA + Cyanin <-> CoA + Cyanidin 3-O-beta-D-glucoside 5-O-(6-coumaroyl-beta-D-glucoside) in the cytosol. hydroxycinnamoyl-CoA:anthocyanidin 3,5-diglucoside 5-O-glucoside-6'''-O-hydroxycinnamoyltransferase (EC 2.3.1.153), encoded by 1293597_._4_._peg_._1839 or 1293597_._4_._peg_._300.

Subsystem: Anthocyanin biosynthesis